Genome-scale model of Yarrowia lipolytica W29 (yhong075-sketch/iyali26_gem): Purine metabolism
Organism: Yarrowia lipolytica
86 reactions and 58 genes.

1. 3',5'-cyclic-nucleotide phosphodiesterase, EC 3.1.4.17, 3.1.4.35
   H2O + 3',5'-cyclic dAMP → dAMP  (cytoplasm)
   Genes: COBRAProtein38

2. 5'-nucleotidase (dAMP), EC 3.1.3.5, 3.1.3.2, 3.1.3.31, 3.1.3.89
   H2O + dAMP → phosphate + 2'-deoxyadenosine  (cytoplasm)
   Genes: COBRAProtein871 or YALI1_C27229g

3. purine-nucleoside phosphorylase (deoxyadenosine), EC 2.4.2.1
   phosphate + 2'-deoxyadenosine ⇌ adenine + 2-deoxy-D-ribofuranose 1-phosphate  (cytoplasm)
   Genes: YALI1_F37714g

4. adenine phosphoribosyltransferase, EC 2.4.2.7
   adenine + PRPP + 5 H+_p+1 → AMP + diphosphate  (cytoplasm)
   Genes: COBRAProtein102

5. purine-nucleoside phosphorylase (adenosine), EC 2.4.2.1
   phosphate + adenosine ⇌ adenine + alpha-D-ribose 1-phosphate  (cytoplasm)
   Genes: YALI1_F37714g

6. phosphopentomutase, EC 5.4.2.2
   alpha-D-ribose 1-phosphate ⇌ ribose-5-phosphate  (cytoplasm)
   Genes: YALI1_E02832g or YALI1_E02616g

7. phosphoribosylpyrophosphate synthetase, EC 2.7.6.1
   ATP + ribose-5-phosphate → 5 H+_p+1 + AMP + PRPP  (cytoplasm)
   Genes: (YALI1_B01428g and COBRAProtein579) or (YALI1_B01428g and YALI1_F32363g)

8. 5'-phosphoribosylformyl glycinamidine synthetase, EC 6.3.5.3
   H2O + L-glutamine + ATP + 5'-phosphoribosyl-N-formylglycineamide + H+_p+1 → phosphate + L-glutamate + ADP + 5'-phosphoribosyl-N-formylglycineamidine  (cytoplasm)
   Genes: YALI1_F37559g

9. phopshoribosylaminoimidazole synthetase, EC 6.3.3.1, 6.3.4.13
   ATP + 5'-phosphoribosyl-N-formylglycineamidine → phosphate + ADP + 5'-phosphoribosyl-5-aminoimidazole  (cytoplasm)
   Genes: COBRAProtein556

10. phosphoribosylaminoimidazole-carboxylase, EC 4.1.1.21
   H2O + CO2 + ATP + 5'-phosphoribosyl-5-aminoimidazole → 2 H+_p+1 + phosphate + ADP + phosphoribosyl-carboxy-aminoimidazole  (cytoplasm)
   Genes: YALI1_B30090g

11. adenosylmethionine-8-amino-7-oxononanoate transaminase, EC 2.6.1.62
   8-amino-7-oxononanoate + S-adenosyl-L-methionine ⇌ 7,8-diaminononanoate + S-adenosyl-4-methylthio-2-oxobutanoate + H+_p+1  (cytoplasm)
   Genes: YALI1_E25585g or COBRAProtein108 or YALI1_C07360g

12. adenylosuccinate lyase (AICAR), EC 4.3.2.2
   5'-phosphoribosyl-4-(N-succinocarboxamide)-5-aminoimidazole + 2 H+_p+1 → AICAR + fumarate  (cytoplasm)
   Genes: YALI1_B22614g

13. phosphoribosylaminoimidazolecarboxamide formyltransferase, EC 2.1.2.3
   AICAR + 10-formyl-THF + 2 H+_p+1 ⇌ THF + phosphoribosyl-formamido-carboxamide  (cytoplasm)
   Genes: YALI1_D32209g

14. inosine monophosphate cyclohydrolase, EC 3.5.4.10
   phosphoribosyl-formamido-carboxamide + 2 H+_p+1 ⇌ H2O + IMP  (cytoplasm)
   Genes: YALI1_D32209g

15. 5'-nucleotidase (IMP), EC 3.1.3.5, 3.1.3.99
   H2O + IMP → phosphate + inosine  (cytoplasm)
   Genes: COBRAProtein58

16. inosine phosphorylase, EC 2.4.2.1
   phosphate + inosine ⇌ hypoxanthine + alpha-D-ribose 1-phosphate  (cytoplasm)
   Genes: YALI1_F37714g

17. hypoxanthine phosphoribosyltransferase (Hypoxanthine), EC 2.4.2.8
   PRPP + hypoxanthine + 5 H+_p+1 → IMP + diphosphate  (cytoplasm)
   Genes: YALI1_E19958g

18. adenylosuccinate synthase, EC 6.3.4.4
   IMP + GTP + L-aspartate → 4 H+_p+1 + phosphate + adenylo-succinate + GDP  (cytoplasm)
   Genes: COBRAProtein115

19. adenylosuccinate lyase, EC 4.3.2.2
   adenylo-succinate + 4 H+_p+1 ⇌ AMP + fumarate  (cytoplasm)
   Genes: YALI1_B22614g

20. Ap4A hydrolase, EC 3.6.1.41
   H2O + P(1),P(4)-bis(5'-adenosyl) tetraphosphate + 4 H+_p+1 ⇌ 2 ADP  (cytoplasm)
   Genes: COBRAProtein172

21. ATP adenylyltransferase
   H+_p+1 + ADP + GTP → phosphate + P1-(5'-adenosyl),P4-(5'-guanosyl) tetraphosphate  (cytoplasm)
   Genes: YALI1_F37916g

22. glycinamide ribotide transformylase, EC 2.1.2.2
   10-formyl-THF + 5-phospho-ribosyl-glycineamide + H+_p+1 → 5'-phosphoribosyl-N-formylglycineamide + THF  (cytoplasm)
   Genes: YALI1_D03865g

23. GMP synthase, EC 6.3.5.2
   H2O + L-glutamine + ATP + xanthosine-5-phosphate + 2 H+_p+1 → L-glutamate + AMP + GMP + diphosphate  (cytoplasm)
   Genes: COBRAProtein396

24. guanylate kinase, EC 2.7.4.8
   GMP + ATP ⇌ ADP + GDP  (cytoplasm)
   Genes: YALI1_C23511g

25. guanylate kinase (GMP:dATP), EC 2.7.4.8
   GMP + dATP ⇌ GDP + dADP  (cytoplasm)
   Genes: YALI1_C23511g

26. nucleoside diphosphate kinase, EC 2.7.4.6
   ATP + dADP ⇌ ADP + dATP  (cytoplasm)
   Genes: YALI1_F12874g

27. deoxyadenylate kinase, EC 2.7.4.3, 2.7.4.13, 2.7.4.4, 2.7.4.11
   dAMP + ATP ⇌ ADP + dADP  (cytoplasm)
   Genes: YALI1_F12969g or YALI1_B29895g

28. 5'-nucleotidase (GMP), EC 3.1.3.5, 3.1.3.-, 3.1.3.2
   H2O + GMP → phosphate + guanosine  (cytoplasm)
   Genes: COBRAProtein871 or YALI1_C27229g

29. gnnuc, EC 3.2.2.1, 3.2.2.8
   guanosine + H2O → D-ribose + guanine  (cytoplasm)
   Genes: YALI1_F05220g

30. guanine deaminase, EC 3.5.4.3
   H2O + guanine → ammonium + 9H-xanthine  (cytoplasm)
   Genes: COBRAProtein408

31. purine-nucleoside phosphorylase (xanthosine), EC 2.4.2.1
   phosphate + xanthosine ⇌ 9H-xanthine + alpha-D-ribose 1-phosphate  (cytoplasm)
   Genes: YALI1_F37714g

32. xanthine phosphoribosyltransferase, EC 2.4.2.8, 2.4.2.22
   PRPP + 9H-xanthine + 3 H+_p+1 → diphosphate + xanthosine-5-phosphate  (cytoplasm)
   Genes: YALI1_E19958g

33. 5'-nucleotidase (XMP), EC 3.1.3.5
   H2O + xanthosine-5-phosphate + 2 H+_p+1 → phosphate + xanthosine  (cytoplasm)
   Genes: COBRAProtein871 or YALI1_C27229g

34. xanthine dehydrogenase, EC 1.17.1.4, 1.1.1.204
   H2O + NAD + 9H-xanthine → NADH + urate  (cytoplasm)
   Genes: COBRAProtein973

35. urate oxidase, EC 1.7.3.3
   H2O + oxygen + urate → hydrogen peroxide + 5-hydroxyisourate  (cytoplasm)
   Genes: YALI1_F12895g

36. hydroxyisourate hydrolase, EC 3.5.2.17
   H2O + 5-hydroxyisourate → OHCU  (cytoplasm)
   Genes: YALI1_F29836g

37. OHCU decarboxylase, EC 4.1.1.97, 4.1.1.-
   OHCU ⇌ CO2 + allantoin  (cytoplasm)
   Genes: COBRAProtein976

38. allantoinase, EC 3.5.2.5
   H2O + allantoin ⇌ allantoate  (cytoplasm)
   Genes: YALI1_F30479g

39. allantoate amidinohydrolase, EC 3.5.3.4
   H2O + allantoate ⇌ urea + ureidoglycolic acid  (cytoplasm)
   Genes: YALI1_D22906g

40. ureidoglycolate hydrolase, EC 3.5.3.19, 4.3.2.3
   ureidoglycolic acid → glyoxylate + urea  (cytoplasm)
   Genes: YALI1_F09856g

41. guanosine phosphorylase, EC 2.4.2.1
   phosphate + guanosine ⇌ guanine + alpha-D-ribose 1-phosphate  (cytoplasm)
   Genes: YALI1_F37714g

42. guanine phosphoribosyltransferase, EC 2.4.2.7, 2.4.2.-, 2.4.2.8, 2.4.2.22
   PRPP + guanine + 5 H+_p+1 → GMP + diphosphate  (cytoplasm)
   Genes: YALI1_E19958g

43. purine-nucleoside phosphorylase (deoxyguanosine), EC 2.4.2.1
   phosphate + 2'-deoxyguanosine ⇌ 2-deoxy-D-ribofuranose 1-phosphate + guanine  (cytoplasm)
   Genes: YALI1_F37714g

44. purine-nucleoside phosphorylase (deoxyinosine), EC 2.4.2.1
   phosphate + 2'-deoxyinosine ⇌ 2-deoxy-D-ribofuranose 1-phosphate + hypoxanthine  (cytoplasm)
   Genes: YALI1_F37714g

45. nucleoside diphosphate kinase, EC 2.7.4.6
   ATP + dIDP ⇌ ADP + dITP + H+_p+1  (cytoplasm)
   Genes: YALI1_F12874g

46. phosphoribosyl amino imidazolesuccinocarbozamide synthetase
   ATP + L-aspartate + phosphoribosyl-carboxy-aminoimidazole ⇌ H+_p+1 + phosphate + ADP + 5'-phosphoribosyl-4-(N-succinocarboxamide)-5-aminoimidazole  (cytoplasm)
   Genes: COBRAProtein574

47. phosphoribosylpyrophosphate amidotransferase, EC 2.4.2.14
   H2O + L-glutamine + PRPP + 4 H+_p+1 → L-glutamate + diphosphate + 5-phosphoribosylamine  (cytoplasm)
   Genes: YALI1_B20153g

48. phosphoribosylglycinamidine synthetase, EC 6.3.4.13, 6.3.3.1
   ATP + L-glycine + 5-phosphoribosylamine → phosphate + ADP + 5-phospho-ribosyl-glycineamide  (cytoplasm)
   Genes: COBRAProtein556

49. glycinamide ribonucleotide transformylase, EC 2.1.2.-, 4.1.1.21
   formate + ATP + 5-phospho-ribosyl-glycineamide → phosphate + ADP + 5'-phosphoribosyl-N-formylglycineamide + H+_p+1  (cytoplasm)
   Genes: YALI1_B30090g

50. ADP-ribose ribophosphohydrolase, EC 3.6.1.13, 3.6.1.-, 3.6.1.21, 3.6.1.53
   H2O + ADP-ribose + 2 H+_p+1 → AMP + ribose-5-phosphate  (cytoplasm)
   Genes: YALI1_F33579g

51. 2'-Deoxyinosine-5'-triphosphate pyrophosphohydrolase, EC 3.6.1.19, 3.6.1.66
   H2O + dITP → H+_p+1 + diphosphate + 2'-deoxyinosine-5-phosphate  (cytoplasm)
   Genes: COBRAProtein966

52. IMP dehydrogenase, EC 1.1.1.205
   H2O + IMP + NAD → 2 H+_p+1 + NADH + xanthosine-5-phosphate  (cytoplasm)
   Genes: YALI1_D27148g

53. 3',5'-cyclic-nucleotide phosphodiesterase, EC 3.1.4.17, 3.1.4.35
   H2O + 3',5'-cyclic IMP → IMP  (cytoplasm)
   Genes: COBRAProtein38

54. 3',5'-cyclic-nucleotide phosphodiesterase, EC 3.1.4.17, 3.1.4.35
   H2O + 3',5'-cyclic CMP → CMP  (cytoplasm)
   Genes: COBRAProtein38

55. adenosine monophosphate deaminase, EC 3.5.4.6, 3.5.4.17
   H2O + AMP → ammonium + IMP  (cytoplasm)
   Genes: COBRAProtein104

56. adenylate cyclase, EC 4.6.1.1
   ATP → 3',5'-cyclic AMP + diphosphate  (cytoplasm)
   Genes: YALI1_B24424g

57. 3',5'-cyclic-nucleotide phosphodiesterase, EC 3.1.4.17, 3.1.4.35
   H2O + 3',5'-cyclic AMP → AMP  (cytoplasm)
   Genes: YALI1_E38561g or COBRAProtein38

58. adenylate kinase, EC 2.7.4.3
   AMP + ATP ⇌ 2 ADP  (cytoplasm)
   Genes: COBRAProtein112 or YALI1_B29895g

59. adenylate kinase, EC 2.7.4.10
   ATP + AMP ⇌ 2 ADP  (mitochondria)
   Genes: YALI1_F33951g

60. adenylate kinase (GTP), EC 2.7.4.10
   AMP + GTP ⇌ ADP + GDP  (mitochondria)
   Genes: YALI1_F33951g

61. ATP adenylyltransferase, EC 2.7.7.53
   ATP + ADP → 4 H+_p+1 + phosphate + P(1),P(4)-bis(5'-adenosyl) tetraphosphate  (cytoplasm)
   Genes: YALI1_F37916g

62. ATP adenylyltransferase, EC 2.7.7.53
   GTP + GDP → 4 H+_p+1 + phosphate + P(1),P(4)-bis(5'-guanosyl) tetraphosphate  (cytoplasm)
   Genes: YALI1_F37916g

63. NAD nucleosidase nuclear, EC 3.2.2.5
   H2O + NAD → 2 H+_p+1 + ADP-ribose + nicotinamide  (nucleus)
   Genes: YALI1_D26320g or YALI1_D02416g or YALI1_F15334g

64. nucleoside diphosphatase, EC 3.6.1.5
   H2O + ADP → phosphate + AMP  (cytoplasm)
   Genes: YALI1_C27061g

65. nucleoside diphosphatase, EC 3.6.1.5, 3.6.1.42, 3.6.1.6
   H2O + GDP → phosphate + GMP  (cytoplasm)
   Genes: YALI1_C27061g or YALI1_A01198g

66. nucleoside diphosphate kinase, EC 2.7.4.6
   ATP + GDP ⇌ ADP + GTP  (cytoplasm)
   Genes: YALI1_F12874g

67. nucleoside triphosphatase, EC 3.6.1.5
   H2O + GTP → phosphate + GDP  (cytoplasm)
   Genes: YALI1_C27061g

68. purine-nucleoside phosphorylase (adenosine), EC 2.4.2.1
   phosphate + adenosine ⇌ adenine + alpha-D-ribose 1-phosphate  (mitochondria)
   Genes: YALI1_F37714g

69. guanosine phosphorylase, EC 2.4.2.1
   phosphate + guanosine ⇌ alpha-D-ribose 1-phosphate + guanine  (mitochondria)
   Genes: YALI1_F37714g

70. ribonucleoside-triphosphate reductase (ATP), EC 1.17.4.2
   ATP + TRX1 → H2O + dATP + TRX1-disulphide  (cytoplasm)
   Genes: YALI1_F02309g

71. ribonucleoside-triphosphate reductase (GTP), EC 1.17.4.2
   GTP + TRX1 → H2O + TRX1-disulphide + dGTP  (cytoplasm)
   Genes: YALI1_F02309g

72. nucleoside diphosphate kinase, EC 2.7.4.6
   ATP + dGDP ⇌ ADP + dGTP  (cytoplasm)
   Genes: YALI1_F12874g

73. 2'-Deoxyguanosine 5'-triphosphate diphosphohydrolase, EC 3.6.1.19, 3.6.1.66
   H2O + dGTP → diphosphate + dGMP  (cytoplasm)
   Genes: COBRAProtein966

74. deoxyguanylate kinase (dGMP:ATP), EC 2.7.4.8
   ATP + dGMP ⇌ ADP + dGDP  (cytoplasm)
   Genes: YALI1_C23511g

75. 5'-nucleotidase (dGMP), EC 3.1.3.5, 3.1.3.2, 3.1.3.31, 3.1.3.89
   H2O + dGMP → phosphate + 2'-deoxyguanosine  (cytoplasm)
   Genes: COBRAProtein871 or YALI1_C27229g

76. ribonucleotide reductase, EC 1.17.4.1
   ADP + TRX1 → H2O + dADP + TRX1-disulphide  (cytoplasm)
   Genes: YALI1_D04261g or YALI1_F39330g or YALI1_B05072g

77. ribonucleotide reductase, EC 1.17.4.1
   GDP + TRX1 → H2O + dGDP + TRX1-disulphide  (cytoplasm)
   Genes: YALI1_D04261g or YALI1_F39330g or YALI1_B05072g

78. 5'-nucleotidase (AMP), EC 3.1.3.5, 3.1.3.-, 3.1.3.1, 3.1.3.2
   H2O + AMP → phosphate + adenosine  (cytoplasm)
   Genes: COBRAProtein871 or YALI1_C27229g

79. adenosine kinase, EC 2.7.1.20
   ATP + adenosine → AMP + ADP  (cytoplasm)
   Genes: YALI1_F30754g

80. GTP diphosphohydrolase (diphosphate-forming);, EC 3.6.1.19, 3.6.1.66
   H2O + GTP → GMP + diphosphate  (cytoplasm)
   Genes: COBRAProtein966

81. GTP diphosphate-lyase (cyclizing; 3',5'-cyclic-GMP-forming), EC 4.6.1.1
   GTP → 3',5'-cyclic GMP + diphosphate  (cytoplasm)
   Genes: YALI1_B24424g

82. 3',5'-cyclic-nucleotide phosphodiesterase, EC 3.1.4.17, 3.1.4.35
   H2O + 3',5'-cyclic GMP → GMP  (cytoplasm)
   Genes: COBRAProtein38

83. nucleoside diphosphatase, EC 3.6.1.5
   H2O + IDP → phosphate + IMP  (cytoplasm)
   Genes: YALI1_C27061g

84. nucleoside diphosphate kinase, EC 2.7.4.6
   ATP + IDP ⇌ ADP + ITP  (cytoplasm)
   Genes: YALI1_F12874g

85. nucleoside triphosphatase, EC 3.6.1.5
   H2O + ITP → phosphate + IDP  (cytoplasm)
   Genes: YALI1_C27061g

86. Inosine 5'-triphosphate pyrophosphohydrolase, EC 3.6.1.19, 3.6.1.66
   H2O + ITP → IMP + diphosphate  (cytoplasm)
   Genes: COBRAProtein966